Pyruvate metabolism in Bacteroides fragilis 3 1 12
Subsystem of AGORA2 Bacteroides fragilis 3 1 12, a genome-scale metabolic model of Bacteroides fragilis 3 1 12, version 2.01. It holds 13 reactions and 15 genes.

- D-Glyceraldehyde + proton + Nicotinamide adenine dinucleotide - reduced <-> Glycerol + Nicotinamide adenine dinucleotide in the cytosol. alcohol dehydrogenase (glycerol) (EC 1.1.1.1), encoded by 457424.5.peg.1216. MetaNetX MNXR68334.
- 2 Ferricytochrome c + D-lactate -> 2 Ferrocytochrome C + 2 proton + Pyruvate in the cytosol. D-Lactate dehydrogenase irreversible (EC 1.1.2.4, 1.1.2.5), encoded by 457424.5.peg.2240. MetaNetX MNXR68632.
- D-lactate + Nicotinamide adenine dinucleotide <-> proton + Nicotinamide adenine dinucleotide - reduced + Pyruvate in the cytosol. D-Lactate Dehydrogenase (EC 1.1.1.28), encoded by 457424.5.peg.2240. Rhea 16372; KEGG R00704; MetaNetX MNXR101037.
- Coenzyme A + Pyruvate -> Acetyl-CoA + Formate in the cytosol. pyruvate formate lyase (EC 2.3.1.54), encoded by (457424.5.peg.2174 and 457424.5.peg.2175) or (457424.5.peg.4070 and 457424.5.peg.4071). MetaNetX MNXR4175.
- Acetyl-CoA + Carboxybiotin-carboxyl-carrier protein -> Holocarboxylase (biotin covalent bound to Lys residue of apoC) + Malonyl-CoA in the cytosol. Acetyl-CoA:carbon-dioxide ligase (ADP-forming) (EC 6.4.1.2), encoded by 457424.5.peg.279 or 457424.5.peg.4495. MetaNetX MNXR48676.
- Acetyl-CoA + Carbon dioxide + Reduced ferredoxin <-> Coenzyme A + Oxidized ferredoxin + proton + Pyruvate in the cytosol. Pyruvate-flavodoxin oxidoreductase (EC 1.2.7.-) (EC 1.2.7.1), encoded by 457424.5.peg.3390. MetaNetX MNXR84837.
- Water + Pyruvate + Ubiquinone-8 -> Acetate + Carbon dioxide + Ubiquinol-8 in the cytosol. pyruvate oxidase (EC 1.2.2.2), encoded by 457424.5.peg.3448. MetaNetX MNXR55841.
- Acetate + ATP <-> Acetyl phosphate + ADP in the cytosol. acetate kinase (EC 2.7.2.1), encoded by 457424.5.peg.2493. MetaNetX MNXR390.
- Acetyl-CoA + hydrogenphosphate <-> Acetyl phosphate + Coenzyme A in the cytosol. phosphotransacetylase (EC 2.3.1.8), encoded by 457424.5.peg.2494. MetaNetX MNXR4502.
- D-lactate + Ubiquinone-8 -> Pyruvate + Ubiquinol-8 in the cytosol. D-lactate dehydrogenase (EC 1.1.2.4), encoded by 457424.5.peg.2240. MetaNetX MNXR69308.
- L-malate + Nicotinamide adenine dinucleotide phosphate -> Carbon dioxide + Nicotinamide adenine dinucleotide phosphate - reduced + Pyruvate in the cytosol. Malic Enzyme (NADP) (EC 1.1.1.40), encoded by 457424.5.peg.3824. Rhea 18256; KEGG R00216; MetaNetX MNXR101443.
- Dihydroxyacetone phosphate -> methylglyoxal + hydrogenphosphate in the cytosol. Methylglyoxal Synthase (EC 4.2.3.3), encoded by 457424.5.peg.3613. Rhea 17940; KEGG R01016; MetaNetX MNXR101551.
- Reduced glutathione + methylglyoxal -> (R)-S-lactoylglutathionate(1-) in the cytosol. Lactoylglutathione Lyase (EC 4.4.1.5), encoded by 457424.5.peg.2233. Rhea 19072; KEGG R02530; MetaNetX MNXR100355.